PS_utrecht_gapfilled_RCH2-xylose (NJPBioInfoProjects/bf768_final_project_psimiae_database): Purine metabolism
Organism: an organism or community that the file does not name
25 reactions and 11 genes.
The model file names no subsystems; reactions are grouped by the subsystem or pathway that their identifiers have in BiGG, VMH, KEGG or MetaCyc, so a group may be only a fragment of its pathway.

1. rxn04457
   5-Hydroxy-2-oxo-4-ureido-2,5-dihydro-1H-imidazole-5-carboxylate => CO2 + (R)-Allantoin  (cytosol)
   KEGG R06605; MetaNetX MNXR110387

2. allantoin transport in via proton symport
   H+ [extracellular space] + Allantoin [extracellular space] <=> H+ [cytosol] + Allantoin [cytosol]
   Genes: PS417_21370
   MetaNetX MNXR95770

3. ATP diphosphate-lyase (cyclizing; 3',5'-cyclic-AMP-forming), EC 4.6.1.1
   ATP => PPi + H+ + cAMP  (cytosol)
   Genes: PS417_08010 and PS417_27205 and PS417_27560
   Rhea 15390, 15392; KEGG R00089; MetaNetX MNXR95444

4. Urea amidohydrolase, EC 3.5.1.5
   H2O + 2 H+ + Urea => CO2 + 2 NH3  (cytosol)
   Genes: PS417_02705 and PS417_02810 and PS417_02700 and PS417_02710
   Rhea 20560; KEGG R00131; MetaNetX MNXR105153

5. 2'-Deoxyguanosine 5'-diphosphate:oxidized-thioredoxin 2'-oxidoreductase, EC 1.17.4.1
   GDP + trdrd => H2O + dGDP + trdox  (cytosol)
   Genes: PS417_12085 and PS417_25285 and PS417_27375
   Rhea 28033, 28032; KEGG R02019; MetaNetX MNXR104062

6. ATP:dGDP phosphotransferase, EC 2.7.4.6
   ATP + dGDP => ADP + dGTP  (cytosol)
   Rhea 27691, 27693; KEGG R01857; MetaNetX MNXR96118

7. 2'-Deoxyadenosine 5'-triphosphate:oxydized-thioredoxin 2'-oxidoreductase, EC 1.17.4.2
   trdrd + ATP => dATP + H2O + trdox  (cytosol)
   KEGG R02014; MetaNetX MNXR104070

8. ATP:GDP phosphotransferase, EC 2.7.4.6
   ATP + GDP => GTP + ADP  (cytosol)
   Rhea 27689, 27687; KEGG R00330; MetaNetX MNXR96119

9. 3'-phosphoadenylyl-sulfate sulfohydrolase, EC 3.6.2.2, 3.6.1.9
   Sulfate + Adenosine 3-5-bisphosphate + 2 H+ => H2O + 3-phosphoadenylylsulfate  (cytosol)
   Rhea 11235; KEGG R00507; MetaNetX MNXR102378

10. ATP:adenylylsulfate 3'-phosphotransferase, EC 2.7.1.25
   APS + ATP => 3-phosphoadenylylsulfate + ADP + H+  (cytosol)
   KEGG R00509; MetaNetX MNXR95159

11. ATP:AMP phosphotransferase, EC 2.7.4.3
   H+ + ATP + AMP => 2 ADP  (cytosol)
   Rhea 12976; KEGG R00127; MetaNetX MNXR95450

12. ADP-ribose ribophosphohydrolase, EC 3.6.1.21, 3.6.1.13, 3.6.1.53, 3.6.1.-
   ribose-5-phosphate + 2 H+ + AMP => ADPribose + H2O  (cytosol)
   Rhea 10413, 10415; KEGG R01054; MetaNetX MNXR106807

13. Ribose-5-phosphate:ammonia ligase (ADP-forming), EC 6.3.4.7
   ribose-5-phosphate + ATP + NH3 => H+ + 5-Phosphoribosylamine + Phosphate + ADP  (cytosol)
   Rhea 13780, 13778; KEGG R01053; MetaNetX MNXR116256, MNXR106806

14. 5-Phospho-D-ribosylamine:glycine ligase (ADP-forming), EC 6.3.4.13
   Glycine + 5-Phosphoribosylamine + ATP => GAR + Phosphate + ADP + H+  (cytosol)
   Rhea 17456; KEGG R04144; MetaNetX MNXR103139

15. 5'-Phosphoribosylformylglycinamide:L-glutamine amido-ligase (ADP-forming), EC 6.3.5.3
   N-Formyl-GAR + H2O + L-Glutamine + ATP => ADP + 5'-Phosphoribosylformylglycinamidine + L-Glutamate + Phosphate + H+  (cytosol)
   Rhea 17132; KEGG R04463; MetaNetX MNXR139278, MNXR108904

16. 2-(Formamido)-N1-(5-phosphoribosyl)acetamidine cyclo-ligase (ADP-forming), EC 6.3.3.1
   5'-Phosphoribosylformylglycinamidine + ATP => ADP + Phosphate + H+ + AIR  (cytosol)
   Rhea 23033, 23035; KEGG R04208; MetaNetX MNXR108734, MNXR139261

17. ATP:carbamate phosphotransferase, EC 2.7.2.2
   ATP + NH3 + CO2 => 2 H+ + ADP + Carbamoylphosphate  (cytosol)
   KEGG R00150; MetaNetX MNXR96482

18. 1-(5-Phosphoribosyl)-5-amino-4-carboxyimidazole:L-aspartate ligase (ADP-forming), EC 6.3.2.6
   5'-Phosphoribosyl-4-carboxy-5-aminoimidazole + ATP + L-Aspartate => ADP + Phosphate + SAICAR + H+  (cytosol)
   Rhea 22629, 22631; KEGG R04591; MetaNetX MNXR103158, MNXR108987

19. 1-(5'-Phosphoribosyl)-5-amino-4-(N-succinocarboxamide)-imidazole AMP-lyase, EC 4.3.2.2
   SAICAR => AICAR + H+ + Fumarate  (cytosol)
   Rhea 23923; KEGG R04559; MetaNetX MNXR108966, MNXR95494

20. 5-formaminoimidazole-4-carboxamide-1-beta-D-ribofuranosyl 5'-monophosphate synthetase, EC 6.3.4.-, 6.3.4.23
   ATP + Formate + AICAR => FAICAR + ADP + Phosphate  (cytosol)
   Rhea 24839; KEGG R06975; MetaNetX MNXR95640

21. IMP 1,2-hydrolase (decyclizing), EC 2.1.2.3, 3.5.4.10
   FAICAR => H2O + IMP  (cytosol)
   Rhea 18448; KEGG R01127; MetaNetX MNXR100783

22. AMP aminohydrolase, EC 3.5.4.6, 3.5.4.17
   NH3 + IMP => H+ + H2O + AMP  (cytosol)
   Rhea 14780, 14778; KEGG R00181; MetaNetX MNXR95824

23. inosine-5'-phosphate:NADP+ oxidoreductase (aminating), EC 1.6.6.8, 1.7.1.7
   NH3 + NADP + IMP => GMP + NADPH + 2 H+  (cytosol)
   Rhea 17187, 17188; KEGG R01134; MetaNetX MNXR100382

24. ATP:GMP phosphotransferase, EC 2.7.4.8
   ATP + H+ + GMP => ADP + GDP  (cytosol)
   Rhea 20783; KEGG R00332; MetaNetX MNXR100144

25. 10-Formyltetrahydrofolate:5'-phosphoribosyl-5-amino-4-imidazolecarboxamide formyltransferase, EC 2.1.2.3
   10-Formyltetrahydrofolate + AICAR => FAICAR + Tetrahydrofolate  (cytosol)
   Rhea 22195; KEGG R04560; MetaNetX MNXR139287

Genes: PS417_21370, PS417_08010, PS417_27205, PS417_27560, PS417_02705, PS417_02810, PS417_02700, PS417_02710, PS417_12085, PS417_25285, PS417_27375